370_genome (pavan-kumar-s/community_modelling): L-arginine biosynthesis III (via N-acetyl-L-citrulline)
Organism: an organism or community that the file does not name
11 reactions and 10 genes.

- H2O + L-Glutamine -> L-Glutamate + NH3 in the cytosol. L-Glutamine amidohydrolase (EC 6.3.5.5, 2.7.2.9), encoded by NODE_1_1224992_1224348 and NODE_1_154974_155543 and NODE_2_76214_72837 and NODE_2_77385_76225.
- L-Glutamate + Acetyl-CoA -> H+ + CoA + N-Acetyl-L-glutamate in the cytosol. Acetyl-CoA:L-glutamate N-acetyltransferase (EC 2.3.1.1), encoded by NODE_1_270398_271570.
- ATP + N-Acetyl-L-glutamate <-> ADP + n-acetylglutamyl-phosphate in the cytosol. ATP:N-acetyl-L-glutamate 5-phosphotransferase (EC 2.7.2.8), encoded by NODE_1_271767_272627.
- Phosphate + NADP + 2-Acetamido-5-oxopentanoate <-> H+ + NADPH + n-acetylglutamyl-phosphate in the cytosol. N-acetyl-L-glutamate-5-semialdehyde:NADP+ 5-oxidoreductase (phosphrylating) (EC 1.2.1.38), encoded by NODE_1_269307_270398.
- 2-Oxoglutarate + N-Acetylornithine <-> L-Glutamate + 2-Acetamido-5-oxopentanoate in the cytosol. N2-Acetyl-L-ornithine:2-oxoglutarate aminotransferase (EC 2.6.1.11, 2.6.1.69), encoded by NODE_1_272704_273924.
- H2O + 2 ATP + L-Glutamine + H2CO3 -> 2 H+ + 2 ADP + Phosphate + L-Glutamate + Carbamoylphosphate in the cytosol. hydrogen-carbonate:L-glutamine amido-ligase (ADP-forming, carbamate-phosphorylating) (EC 6.3.5.5, 2.7.2.9), encoded by NODE_2_76214_72837 and NODE_2_77385_76225.
- H2O + N-Acetylornithine <-> Acetate + Ornithine in the cytosol. N2-Acetyl-L-ornithine amidohydrolase (EC 3.5.1.16), no gene assigned.
- H2O + N-Acetyl-L-citrulline <-> Acetate + Citrulline in the cytosol. N-acetyl-L-citrulline amidohydrolase (EC 3.5.1.16), no gene assigned.
- ATP + L-Aspartate + Citrulline -> 2 H+ + AMP + PPi + L-Argininosuccinate in the cytosol. L-Citrulline:L-aspartate ligase (AMP-forming) (EC 6.3.4.5), encoded by NODE_1_275561_276748.
- L-Argininosuccinate <-> Fumarate + L-Arginine in the cytosol. 2-(Nomega-L-arginino)succinate arginine-lyase (fumarate-forming) (EC 4.3.2.1), encoded by NODE_1_276990_278381.
- 2 ATP + NH3 + H2CO3 -> 2 H+ + 2 ADP + Phosphate + Carbamoylphosphate in the cytosol. rxn07456 (EC 6.3.5.5, 2.7.2.9), encoded by NODE_2_76214_72837 and NODE_2_77385_76225.

Genes: NODE_1_1224992_1224348, NODE_1_154974_155543, NODE_2_76214_72837, NODE_2_77385_76225, NODE_1_270398_271570, NODE_1_276990_278381, NODE_1_275561_276748, NODE_1_272704_273924, NODE_1_271767_272627, NODE_1_269307_270398